B_longum_NCC2705 (cumbof/muODE): 6-gingerol analog biosynthesis (engineered)
Organism: an organism or community that the file does not name
33 reactions and 4 genes.

1. Butanoate:CoA ligase (AMP-forming) (rxn00873_c0), EC 6.2.1.2, 6.2.1.3
   ATP + CoA + Butyrate -> H+ + AMP + PPi + Butyryl-CoA  (cytosol)
   Genes: NC_004307_2_1766 or NC_004307_2_361 or NC_004307_2_545 or NC_004307_2_988
   KEGG R01176; MetaNetX MNXR106852

2. Palmitate:CoA ligase (AMP-forming) (rxn00947_c0), EC 6.2.1.2, 6.2.1.3
   ATP + CoA + Palmitate -> H+ + AMP + PPi + Palmitoyl-CoA  (cytosol)
   Genes: NC_004307_2_1766 or NC_004307_2_361 or NC_004307_2_545 or NC_004307_2_988
   KEGG R01280; MetaNetX MNXR99153

3. FACOAL140(ISO) (rxn05247_c0), EC 6.2.1.2, 6.2.1.3
   ATP + CoA + fa1 -> AMP + PPi + fa1coa  (cytosol)
   Genes: NC_004307_2_1766 or NC_004307_2_361 or NC_004307_2_545 or NC_004307_2_988

4. FACOAL150(anteiso) (rxn05248_c0), EC 6.2.1.2, 6.2.1.3
   ATP + CoA + fa4 -> AMP + PPi + fa4coa  (cytosol)
   Genes: NC_004307_2_1766 or NC_004307_2_361 or NC_004307_2_545 or NC_004307_2_988

5. FACOAL150(ISO) (rxn05249_c0), EC 6.2.1.2, 6.2.1.3
   ATP + CoA + fa3 -> AMP + PPi + fa3coa  (cytosol)
   Genes: NC_004307_2_1766 or NC_004307_2_361 or NC_004307_2_545 or NC_004307_2_988

6. FACOAL160(ISO) (rxn05250_c0), EC 6.2.1.2, 6.2.1.3
   ATP + CoA + fa6 -> AMP + PPi + fa6coa  (cytosol)
   Genes: NC_004307_2_1766 or NC_004307_2_361 or NC_004307_2_545 or NC_004307_2_988

7. FACOAL170(anteiso) (rxn05251_c0), EC 6.2.1.2, 6.2.1.3
   ATP + CoA + fa12 -> AMP + PPi + fa12coa  (cytosol)
   Genes: NC_004307_2_1766 or NC_004307_2_361 or NC_004307_2_545 or NC_004307_2_988

8. FACOAL170(ISO) (rxn05252_c0), EC 6.2.1.2, 6.2.1.3
   ATP + CoA + fa11 -> AMP + PPi + fa11coa  (cytosol)
   Genes: NC_004307_2_1766 or NC_004307_2_361 or NC_004307_2_545 or NC_004307_2_988

9. acyl-coenzyme A ligase (rxn05736_c0), EC 6.2.1.2, 6.2.1.3
   ATP + CoA + Myristic acid -> H+ + AMP + PPi + Myristoyl-CoA  (cytosol)
   Genes: NC_004307_2_1766 or NC_004307_2_361 or NC_004307_2_545 or NC_004307_2_988

10. fatty-acid-CoA ligase (decanoate transport via vectoral Co-A coupling) (rxn08448_c0), EC 6.2.1.2, 6.2.1.3
   ATP [cytosol] + CoA [cytosol] + H+ [extracellular space] + Decanoate [extracellular space] -> 2 H+ [cytosol] + AMP [cytosol] + PPi [cytosol] + Decanoyl-CoA [cytosol]
   Genes: NC_004307_2_1766 or NC_004307_2_361 or NC_004307_2_545 or NC_004307_2_988

11. fatty-acid-CoA ligase (dodecanoate transport via vectoral Co-A coupling) (rxn08449_c0), EC 6.2.1.2, 6.2.1.3
   ATP [cytosol] + CoA [cytosol] + H+ [extracellular space] + ddca [extracellular space] -> 2 H+ [cytosol] + AMP [cytosol] + PPi [cytosol] + Lauroyl-CoA [cytosol]
   Genes: NC_004307_2_1766 or NC_004307_2_361 or NC_004307_2_545 or NC_004307_2_988

12. fatty-acid-CoA ligase (tetradecanoate transport via vectoral Co-A coupling) (rxn08450_c0), EC 6.2.1.2, 6.2.1.3
   ATP [cytosol] + CoA [cytosol] + H+ [extracellular space] + Myristic acid [extracellular space] -> 2 H+ [cytosol] + AMP [cytosol] + PPi [cytosol] + Myristoyl-CoA [cytosol]
   Genes: NC_004307_2_1766 or NC_004307_2_361 or NC_004307_2_545 or NC_004307_2_988

13. fatty-acid-CoA ligase (tetradecenoate transport via vectoral Co-A coupling) (rxn08451_c0), EC 6.2.1.2, 6.2.1.3
   ATP [cytosol] + CoA [cytosol] + H+ [extracellular space] + tetradecenoate [extracellular space] -> H+ [cytosol] + AMP [cytosol] + PPi [cytosol] + Tetradecenoyl-CoA [cytosol]
   Genes: NC_004307_2_1766 or NC_004307_2_361 or NC_004307_2_545 or NC_004307_2_988

14. fatty-acid-CoA ligase (hexadecanoate transport via vectoral Co-A coupling) (rxn08452_c0), EC 6.2.1.2, 6.2.1.3
   ATP [cytosol] + CoA [cytosol] + H+ [extracellular space] + Palmitate [extracellular space] -> 2 H+ [cytosol] + AMP [cytosol] + PPi [cytosol] + Palmitoyl-CoA [cytosol]
   Genes: NC_004307_2_1766 or NC_004307_2_361 or NC_004307_2_545 or NC_004307_2_988

15. fatty-acid-CoA ligase (hexadecenoate transport via vectoral Co-A coupling) (rxn08453_c0), EC 6.2.1.2, 6.2.1.3
   ATP [cytosol] + CoA [cytosol] + H+ [extracellular space] + hexadecenoate [extracellular space] -> H+ [cytosol] + AMP [cytosol] + PPi [cytosol] + Hexadecenoyl-CoA [cytosol]
   Genes: NC_004307_2_1766 or NC_004307_2_361 or NC_004307_2_545 or NC_004307_2_988

16. fatty-acid-CoA ligase (octadecanoate transport via vectoral Co-A coupling) (rxn08454_c0), EC 6.2.1.2, 6.2.1.3
   ATP [cytosol] + CoA [cytosol] + H+ [extracellular space] + ocdca [extracellular space] -> 2 H+ [cytosol] + AMP [cytosol] + PPi [cytosol] + strcoa [cytosol]
   Genes: NC_004307_2_1766 or NC_004307_2_361 or NC_004307_2_545 or NC_004307_2_988

17. fatty-acid-CoA ligase (octadecenoate transport via vectoral Co-A coupling) (rxn08455_c0), EC 6.2.1.2, 6.2.1.3
   ATP [cytosol] + CoA [cytosol] + H+ [extracellular space] + octadecenoate [extracellular space] -> H+ [cytosol] + AMP [cytosol] + PPi [cytosol] + Octadecenoyl-CoA [cytosol]
   Genes: NC_004307_2_1766 or NC_004307_2_361 or NC_004307_2_545 or NC_004307_2_988

18. fatty-acid-CoA ligase (hexanoate transport via vectoral Co-A coupling) (rxn08456_c0), EC 6.2.1.2, 6.2.1.3
   ATP [cytosol] + CoA [cytosol] + H+ [extracellular space] + Hexanoate [extracellular space] -> 2 H+ [cytosol] + AMP [cytosol] + PPi [cytosol] + Hexanoyl-CoA [cytosol]
   Genes: NC_004307_2_1766 or NC_004307_2_361 or NC_004307_2_545 or NC_004307_2_988

19. fatty-acid-CoA ligase (octanoate transport via vectoral Co-A coupling) (rxn08457_c0), EC 6.2.1.2, 6.2.1.3
   ATP [cytosol] + CoA [cytosol] + H+ [extracellular space] + octanoate [extracellular space] -> 2 H+ [cytosol] + AMP [cytosol] + PPi [cytosol] + Octanoyl-CoA [cytosol]
   Genes: NC_004307_2_1766 or NC_004307_2_361 or NC_004307_2_545 or NC_004307_2_988

20. octanoyl-CoA ligase (rxn09444_c0), EC 6.2.1.2, 6.2.1.3
   ATP + CoA + octanoate -> H+ + AMP + PPi + Octanoyl-CoA  (cytosol)
   Genes: NC_004307_2_1766 or NC_004307_2_361 or NC_004307_2_545 or NC_004307_2_988
   MetaNetX MNXR99205

21. fatty-acid--CoA ligase (octadecynoate) (rxn09447_c0), EC 6.2.1.2, 6.2.1.3
   ATP + CoA + octadecynoate -> AMP + PPi + Octadecynoyl-CoA  (cytosol)
   Genes: NC_004307_2_1766 or NC_004307_2_361 or NC_004307_2_545 or NC_004307_2_988

22. acyl-coenzyme A ligase (rxn09449_c0), EC 6.2.1.2, 6.2.1.3
   ATP + CoA + ocdca -> H+ + AMP + PPi + strcoa  (cytosol)
   Genes: NC_004307_2_1766 or NC_004307_2_361 or NC_004307_2_545 or NC_004307_2_988
   MetaNetX MNXR99164

23. acyl-coenzyme A ligase (rxn09452_c0), EC 6.2.1.2, 6.2.1.3
   ATP + CoA + ddca -> H+ + AMP + PPi + Lauroyl-CoA  (cytosol)
   Genes: NC_004307_2_1766 or NC_004307_2_361 or NC_004307_2_545 or NC_004307_2_988
   MetaNetX MNXR120051

24. fatty-acid--CoA ligase (decanoate), peroxisomal (rxn09453_c0), EC 6.2.1.2, 6.2.1.3
   ATP + CoA + Decanoate -> H+ + AMP + PPi + Decanoyl-CoA  (cytosol)
   Genes: NC_004307_2_1766 or NC_004307_2_361 or NC_004307_2_545 or NC_004307_2_988
   MetaNetX MNXR118203

25. fatty-acid--CoA ligase (Iso-C16:1) (rxn10019_c0), EC 6.2.1.2, 6.2.1.3
   ATP + CoA + Fatty acid (Iso-C16:1) <-> H+ + AMP + PPi + Iso-C16:1 CoA  (cytosol)
   Genes: NC_004307_2_1766 or NC_004307_2_361 or NC_004307_2_545 or NC_004307_2_988

26. fatty-acid--CoA ligase (anteiso-C17:1) (rxn10020_c0), EC 6.2.1.2, 6.2.1.3
   ATP + CoA + Fatty acid (Anteiso-C17:1) <-> H+ + AMP + PPi + Anteiso-C17:1 CoA  (cytosol)
   Genes: NC_004307_2_1766 or NC_004307_2_361 or NC_004307_2_545 or NC_004307_2_988

27. fatty-acid--CoA ligase (Iso-C17:1) (rxn10021_c0), EC 6.2.1.2, 6.2.1.3
   ATP + CoA + Fatty acid (Iso-C17:1) <-> H+ + AMP + PPi + Iso-C17:1 CoA  (cytosol)
   Genes: NC_004307_2_1766 or NC_004307_2_361 or NC_004307_2_545 or NC_004307_2_988

28. fatty-acid--CoA ligase (Iso-C14:0) (rxn10404_c0), EC 6.2.1.2, 6.2.1.3
   ATP + CoA + fa1 -> AMP + PPi + Iso-C14:0 CoA  (cytosol)
   Genes: NC_004307_2_1766 or NC_004307_2_361 or NC_004307_2_545 or NC_004307_2_988

29. fatty-acid--CoA ligase (anteiso-C15:0) (rxn10405_c0), EC 6.2.1.2, 6.2.1.3
   ATP + CoA + fa4 -> AMP + PPi + Anteiso-C15:0 CoA  (cytosol)
   Genes: NC_004307_2_1766 or NC_004307_2_361 or NC_004307_2_545 or NC_004307_2_988

30. fatty-acid--CoA ligase (Iso-C15:0) (rxn10406_c0), EC 6.2.1.2, 6.2.1.3
   ATP + CoA + fa3 -> AMP + PPi + Iso-C15:0 CoA  (cytosol)
   Genes: NC_004307_2_1766 or NC_004307_2_361 or NC_004307_2_545 or NC_004307_2_988

31. fatty-acid--CoA ligase (Iso-C16:0) (rxn10407_c0), EC 6.2.1.2, 6.2.1.3
   ATP + CoA + fa6 -> AMP + PPi + Iso-C16:0 CoA  (cytosol)
   Genes: NC_004307_2_1766 or NC_004307_2_361 or NC_004307_2_545 or NC_004307_2_988

32. fatty-acid--CoA ligase (Iso-C17:0) (rxn10409_c0), EC 6.2.1.2, 6.2.1.3
   ATP + CoA + fa11 -> AMP + PPi + Iso-C17:0 CoA  (cytosol)
   Genes: NC_004307_2_1766 or NC_004307_2_361 or NC_004307_2_545 or NC_004307_2_988

33. acyl coa transferase (c18:1(c9)) (rxn12282_c0), EC 6.2.1.2, 6.2.1.3
   ATP + CoA + Oleate -> H+ + AMP + PPi + cis-octadec-9-enoyl-coa  (cytosol)
   Genes: NC_004307_2_1766 or NC_004307_2_361 or NC_004307_2_545 or NC_004307_2_988
   MetaNetX MNXR122919

Genes: NC_004307_2_1766, NC_004307_2_361, NC_004307_2_545, NC_004307_2_988